Fatty Acid Degradation in Pseudomonas fluorescens
Subsystem of Pseudomonas fluorescens PfO-1 (ModelSEED/ProjectNotebooks), a genome-scale metabolic model of Pseudomonas fluorescens. It holds 5 reactions and 13 genes.
The model file names no subsystems; reactions are grouped by the subsystem or pathway that their identifiers have in BiGG, VMH, KEGG or MetaCyc, so a group may be only a fragment of its pathway.

1. Acetyl-CoA:acetyl-CoA C-acetyltransferase, EC 2.3.1.9
   2 Acetyl-CoA <=> CoA + Acetoacetyl-CoA  (cytosol)
   Genes: peg_1840 or peg_3684 or peg_2558 or peg_2613 or peg_2501 or peg_337

2. (S)-3-Hydroxybutanoyl-CoA:NAD+ oxidoreductase, EC 1.1.1.211, 1.1.1.35
   NAD + (S)-3-Hydroxybutyryl-CoA <=> NADH + H+ + Acetoacetyl-CoA  (cytosol)
   Genes: peg_4642

3. (S)-3-Hydroxybutanoyl-CoA 3-epimerase, EC 5.1.2.3
   (S)-3-Hydroxybutyryl-CoA <=> (R)-3-Hydroxybutanoyl-CoA  (cytosol)
   Genes: peg_3685 or peg_470 or peg_3705 or peg_1841

4. (S)-3-Hydroxybutanoyl-CoA hydro-lyase, EC 4.2.1.-, 4.2.1.17, 4.2.1.55
   (S)-3-Hydroxybutyryl-CoA <=> Crotonyl-CoA + H2O  (cytosol)
   Genes: peg_3685 or peg_470 or peg_3705 or peg_5381

5. Butanoyl-CoA:oxygen 2-oxidoreductase, EC 1.3.3.6, 1.3.8.1, 1.3.99.-
   FAD + Butyryl-CoA <=> FADH2 + Crotonyl-CoA  (cytosol)
   Genes: peg_2799